ATLASmodel_new (apachecolab/GEM-Generation-Pipeline): Reactions with no subsystem (part 398 of 453)
Organism: an organism or community that the file does not name
133845 reactions.

115879. R110758
   O-Alkylglycerone + 2,3,2'3'-Tetrakis(3-hydroxytetradecanoyl)-D-glucosaminyl-1,6-beta-D-glucosamine 1,4'-bisphosphate <=> O-Alkylglycerone phosphate + Lipid A disaccharide

115880. R110762
   O-Alkylglycerone + Nucleoside 2'-phosphate <=> Nucleoside + O-Alkylglycerone phosphate

115881. R110764
   O-Alkylglycerone + 3'-Phosphopolynucleotide <=> tRNA + O-Alkylglycerone phosphate

115882. R110765
   O-Alkylglycerone + Deoxy-5-methylcytidylate <=> 5-Methyl-2'-deoxycytidine + O-Alkylglycerone phosphate

115883. R110263
   2-Acylglycerol + Deoxy-5-methylcytidylate <=> 5-Methyl-2'-deoxycytidine + 2-Acyl-sn-glycerol 3-phosphate

115884. R110500
   Deoxynucleoside + 5-Methyldeoxycytidine diphosphate <=> 5-Methyl-2'-deoxycytidine + Deoxynucleoside diphosphate

115885. R110868
   3'-Ribonucleotide + 5-Methyl-2'-deoxycytidine <=> Nucleoside + Deoxy-5-methylcytidylate

115886. R109010
   Reduced FMN|FMNH2| + Deoxy-5-methylcytidylate <=> Reduced riboflavin + 5-Methyldeoxycytidine diphosphate

115887. R110419
   5'-Phospho-DNA + Deoxy-5-methylcytidylate <=> DNA + 5-Methyldeoxycytidine diphosphate

115888. R110867
   3'-Ribonucleotide + Deoxy-5-methylcytidylate <=> Nucleoside + 5-Methyldeoxycytidine diphosphate

115889. R111056
   Sucrose 6'-phosphate + Deoxy-5-methylcytidylate <=> Sucrose + 5-Methyldeoxycytidine diphosphate

115890. R111198
   Phosphoribosyl-AMP + 5-Methyldeoxycytidine diphosphate <=> 1-(5-Phospho-D-ribosyl)-ATP + 5-Methyl-2'-deoxycytidine

115891. R111199
   Phosphoribosyl-AMP + 5'-Phosphonucleoside 3'-diphosphate <=> 5'-Phosphomononucleotide + 1-(5-Phospho-D-ribosyl)-ATP

115892. R110503
   Deoxynucleoside + 5'-Phosphonucleoside 3'-diphosphate <=> 5'-Phosphomononucleotide + Deoxynucleoside diphosphate

115893. R112836
   5'-Phosphodinucleotide + Tricalcium phosphate <=> Orthophosphate + 5'-Phosphomononucleotide + NDP

115894. R127453
   H2O + Oligonucleotide 5'-diphosphate <=> 5'-Phosphomononucleotide + NDP

115895. R127544
   H2O + 5'-Phosphomononucleotide <=> Orthophosphate + Nucleoside

115896. R99494
   alpha,alpha-Trehalose + Nucleoside 2'-phosphate <=> alpha,alpha'-Trehalose 6-phosphate + Nucleoside

115897. R95939
   alpha,alpha'-Trehalose 6-phosphate + 2'-Deoxy-5-hydroxymethylcytidine-5'-diphosphate <=> alpha,alpha-Trehalose + 2'-Deoxy-5-hydroxymethylcytidine-5'-triphosphate

115898. R96097
   dCDP + 5-Hydroxymethyldeoxycytidylate <=> Deoxycytidine + 2'-Deoxy-5-hydroxymethylcytidine-5'-triphosphate

115899. R98068
   Deoxycytidine + Guanosine 3',5'-bis(diphosphate) <=> GDP + dCDP

115900. R127727
   H2O + dCDP <=> Diphosphate + Deoxycytidine

115901. R129314
   H2O + Deoxycytidine <=> Cytosine + Deoxyribose

115902. R108902
   Deoxyribose + 3'-Ribonucleotide <=> 2-Deoxy-D-ribose 5-phosphate + Nucleoside

115903. R108904
   Deoxyribose + Dihydrostreptomycin 6,3''-bis-phosphate <=> 2-Deoxy-D-ribose 5-phosphate + Dihydrostreptomycin 3''-phosphate

115904. R108936
   Deoxyribose + Dihydrostreptomycin 3''-phosphate <=> 2-Deoxy-D-ribose 5-phosphate + Dihydrostreptomycin

115905. R108906
   Deoxyribose + L-Fucose 1-phosphate <=> L-Rhamnose + 2-Deoxy-D-ribose 5-phosphate

115906. R107260
   Geraniol + L-Fucose 1-phosphate <=> L-Rhamnose + Polyprenyl phosphate

115907. R107854
   Linamarin + beta-D-Galactosyl-(1->4)-L-rhamnose <=> L-Rhamnose + Linustatin

115908. R107862
   Linamarin + 3-O-alpha-D-Glucopyranosyl-L-rhamnopyranose <=> L-Rhamnose + Linustatin

115909. R108011
   Stachyose + beta-D-Galactosyl-(1->4)-L-rhamnose <=> L-Rhamnose + Verbascose

115910. R108019
   Stachyose + 3-O-alpha-D-Glucopyranosyl-L-rhamnopyranose <=> L-Rhamnose + Verbascose

115911. R108455
   Galactogen + 3-O-alpha-D-Glucopyranosyl-L-rhamnopyranose <=> L-Rhamnose + (1->6)-beta-D-Galactosylgalactogen

115912. R108452
   Galactogen + Convalloside <=> (1->6)-beta-D-Galactosylgalactogen + Convallatoxin

115913. R108460
   Galactogen + beta-D-Gal-(1->3)-alpha-D-GalNAc-(1->3)-alpha-D-GalNAc-diphospho-ditrans,octacis-undecaprenol <=> (1->6)-beta-D-Galactosylgalactogen + alpha-D-GalNAc-(1->3)-alpha-D-GalNAc-diphospho-ditrans,octacis-undecaprenol

115914. R107867
   Linamarin + beta-D-Gal-(1->3)-alpha-D-GalNAc-(1->3)-alpha-D-GalNAc-diphospho-ditrans,octacis-undecaprenol <=> Linustatin + alpha-D-GalNAc-(1->3)-alpha-D-GalNAc-diphospho-ditrans,octacis-undecaprenol

115915. R108024
   Stachyose + beta-D-Gal-(1->3)-alpha-D-GalNAc-(1->3)-alpha-D-GalNAc-diphospho-ditrans,octacis-undecaprenol <=> Verbascose + alpha-D-GalNAc-(1->3)-alpha-D-GalNAc-diphospho-ditrans,octacis-undecaprenol

115916. R110211
   2-Acylglycerol + beta-D-Gal-(1->3)-alpha-D-GalNAc-(1->3)-alpha-D-GalNAc-diphospho-ditrans,octacis-undecaprenol <=> 2-Acyl-3-O-(beta-D-galactosyl)-sn-glycerol + alpha-D-GalNAc-(1->3)-alpha-D-GalNAc-diphospho-ditrans,octacis-undecaprenol

115917. R112497
   1-Alkyl-2-acylglycerol + beta-D-Gal-(1->3)-alpha-D-GalNAc-(1->3)-alpha-D-GalNAc-diphospho-ditrans,octacis-undecaprenol <=> alpha-D-GalNAc-(1->3)-alpha-D-GalNAc-diphospho-ditrans,octacis-undecaprenol + Galactosyl-1-alkyl-2-acylglycerol

115918. R128673
   H2O + alpha-D-GalNAc-(1->3)-alpha-D-GalNAc-diphospho-ditrans,octacis-undecaprenol <=> N-Acetyl-D-glucosamine + N-Acetyl-D-glucosaminyldiphosphoundecaprenol

115919. R128672
   H2O + beta-D-Gal-(1->3)-alpha-D-GlcNAc-diphospho-ditrans,octacis-undecaprenol <=> D-Glucose + N-Acetyl-D-glucosaminyldiphosphoundecaprenol

115920. R128674
   H2O + beta-D-Gal-(1->3)-alpha-D-GalNAc-(1->3)-alpha-D-GalNAc-diphospho-ditrans,octacis-undecaprenol <=> N-Acetyl-D-glucosaminyldiphosphoundecaprenol + Lacto-N-biose

115921. R128895
   H2O + beta-D-Glucosyl-1,4-N-acetyl-D-glucosaminyldiphosphoundecaprenol <=> D-Glucose + N-Acetyl-D-glucosaminyldiphosphoundecaprenol

115922. R128910
   H2O + N-Acetyl-beta-D-mannosaminyl-1,4-N-acetyl-D-glucosaminyldiphosphoundecaprenol <=> N-Acetyl-D-glucosamine + N-Acetyl-D-glucosaminyldiphosphoundecaprenol

115923. R130757
   H2O + N-Acetyl-D-glucosaminyldiphosphoundecaprenol <=> all-trans-Undecaprenyl phosphate + N-Acetyl-D-glucosamine 1-phosphate

115924. R110873
   3'-Ribonucleotide + N-Acetyl-D-glucosamine 1-phosphate <=> Nucleoside + N-Acetyl-D-glucosamine 1,6-bisphosphate

115925. R111539
   Decaprenol phosphate + N-Acetyl-D-glucosamine 1,6-bisphosphate <=> N-Acetyl-D-glucosamine 6-phosphate + di-trans,poly-cis-Decaprenyl diphosphate

115926. R112009
   N-Glycolyl-D-glucosamine + N-Acetyl-D-glucosamine 1,6-bisphosphate <=> N-Acetyl-D-glucosamine 6-phosphate + N-Glycolyl-D-mannosamine 6-phosphate

115927. R112010
   N-Glycolyl-D-glucosamine + N-Acetyl-D-glucosamine 1,6-bisphosphate <=> N-Acetyl-D-glucosamine 1-phosphate + N-Glycolyl-D-mannosamine 6-phosphate

115928. R111540
   Decaprenol phosphate + N-Acetyl-D-glucosamine 1,6-bisphosphate <=> N-Acetyl-D-glucosamine 1-phosphate + di-trans,poly-cis-Decaprenyl diphosphate

115929. R111714
   L-Fucose 1-phosphate + N-Acetyl-D-glucosamine 1-phosphate <=> L-Rhamnose + N-Acetyl-D-glucosamine 1,6-bisphosphate

115930. R111843
   Uridine 2'-phosphate + N-Acetyl-D-glucosamine 1-phosphate <=> Uridine + N-Acetyl-D-glucosamine 1,6-bisphosphate

115931. R111834
   Uridine 2'-phosphate + 1-Alkenyl-2-acylglycerol <=> Uridine + 2-Acyl-1-(1-alkenyl)-sn-glycero-3-phosphate

115932. R111399
   1-Alkyl-sn-glycerol + 2-Acyl-1-(1-alkenyl)-sn-glycero-3-phosphate <=> 1-Alkenyl-2-acylglycerol + 1-Alkyl-sn-glycero-3-phosphate

115933. R111374
   1-Alkyl-sn-glycerol + O-1-Alk-1-enyl-2-acyl-sn-glycero-3-phosphoethanolamine <=> 1-Alkenyl-2-acylglycerol + 1-Alkyl-sn-glycero-3-phosphoethanolamine

115934. R111666
   Decaprenol phosphate + 2-Acyl-1-(1-alkenyl)-sn-glycero-3-phosphate <=> 1-Alkenyl-2-acylglycerol + di-trans,poly-cis-Decaprenyl diphosphate

115935. R111705
   L-Fucose 1-phosphate + 1-Alkenyl-2-acylglycerol <=> L-Rhamnose + 2-Acyl-1-(1-alkenyl)-sn-glycero-3-phosphate

115936. R111925
   Cytidine 2'-phosphate + 1-Alkenyl-2-acylglycerol <=> Cytidine + 2-Acyl-1-(1-alkenyl)-sn-glycero-3-phosphate

115937. R112081
   N-Glycolyl-D-glucosamine + 2-Acyl-1-(1-alkenyl)-sn-glycero-3-phosphate <=> 1-Alkenyl-2-acylglycerol + N-Glycolyl-D-mannosamine 6-phosphate

115938. R112247
   Pyrimidine nucleoside + 2-Acyl-1-(1-alkenyl)-sn-glycero-3-phosphate <=> 1-Alkenyl-2-acylglycerol + Pyrimidine 5'-nucleotide

115939. R112283
   Shikimate 3-phosphate + 1-Alkenyl-2-acylglycerol <=> Shikimate + 2-Acyl-1-(1-alkenyl)-sn-glycero-3-phosphate

115940. R112664
   1-Alkyl-2-acylglycerol + 2-Acyl-1-(1-alkenyl)-sn-glycero-3-phosphate <=> 1-Alkenyl-2-acylglycerol + 2-Acyl-1-alkyl-sn-glycero-3-phosphate

115941. R112588
   1-Alkyl-2-acylglycerol + O-1-Alk-1-enyl-2-acyl-sn-glycero-3-phosphoethanolamine <=> 1-Alkenyl-2-acylglycerol + 1-Alkyl-2-acylglycerophosphoethanolamine

115942. R112797
   2-Carboxy-D-arabinitol + 2-Acyl-1-(1-alkenyl)-sn-glycero-3-phosphate <=> 1-Alkenyl-2-acylglycerol + 2-Carboxy-D-arabinitol 1-phosphate

115943. R112965
   5'-Phosphodinucleotide + 2-Acyl-1-(1-alkenyl)-sn-glycero-3-phosphate <=> 1-Alkenyl-2-acylglycerol + Oligonucleotide 5'-diphosphate

115944. R112950
   5'-Phosphodinucleotide + Guanosine 3'-phosphate <=> Guanosine + Oligonucleotide 5'-diphosphate

115945. R112951
   5'-Phosphodinucleotide + 2'-Deoxyinosine 5'-phosphate <=> Deoxyinosine + Oligonucleotide 5'-diphosphate

115946. R112952
   5'-Phosphodinucleotide + 2-Deoxy-D-glucose 6-phosphate <=> 2-Deoxy-D-glucose + Oligonucleotide 5'-diphosphate

115947. R112953
   5'-Phosphodinucleotide + 2-Deoxy-5-keto-D-gluconic acid 6-phosphate <=> 2-Deoxy-5-keto-D-gluconic acid + Oligonucleotide 5'-diphosphate

115948. R112954
   5'-Phosphodinucleotide + Adenosyl cobinamide phosphate <=> Adenosyl cobinamide + Oligonucleotide 5'-diphosphate

115949. R112955
   5'-Phosphodinucleotide + Clitidine 5'-phosphate <=> Oligonucleotide 5'-diphosphate + Clitidine

115950. R112956
   5'-Phosphodinucleotide + 1-Deoxy-D-xylulose 5-phosphate <=> 1-Deoxy-D-xylulose + Oligonucleotide 5'-diphosphate

115951. R112957
   5'-Phosphodinucleotide + Clindamycin phosphate <=> Clindamycin + Oligonucleotide 5'-diphosphate

115952. R112958
   5'-Phosphodinucleotide + Kanosamine 6-phosphate <=> Kanosamine + Oligonucleotide 5'-diphosphate

115953. R112960
   5'-Phosphodinucleotide + D-glycero-beta-D-manno-Heptose 1,7-bisphosphate <=> D-glycero-beta-D-manno-Heptose 7-phosphate + Oligonucleotide 5'-diphosphate

115954. R112961
   5'-Phosphodinucleotide + D-glycero-beta-D-manno-Heptose 1,7-bisphosphate <=> D-glycero-beta-D-manno-Heptose 1-phosphate + Oligonucleotide 5'-diphosphate

115955. R112962
   5'-Phosphodinucleotide + 2-(alpha-D-Mannosyl)-3-phosphoglycerate <=> 2(alpha-D-Mannosyl)-D-glycerate + Oligonucleotide 5'-diphosphate

115956. R112963
   5'-Phosphodinucleotide + 1-Phosphatidyl-1D-myo-inositol 3,5-bisphosphate <=> 1-Phosphatidyl-1D-myo-inositol 3-phosphate + Oligonucleotide 5'-diphosphate

115957. R112966
   5'-Phosphodinucleotide + L-Threonine O-3-phosphate <=> L-Threonine + Oligonucleotide 5'-diphosphate

115958. R112967
   5'-Phosphodinucleotide + Nicotinic acid adenine dinucleotide phosphate <=> Deamino-NAD+ + Oligonucleotide 5'-diphosphate

115959. R127839
   H2O + (5')ppPur-mRNA <=> 5'-Phosphomononucleotide + Oligonucleotide 5'-diphosphate

115960. R130807
   H2O + 7-Methylguanosine 5'-triphospho-5'-oligonucleotide <=> 7-Methylguanosine 5'-phosphate + Oligonucleotide 5'-diphosphate

115961. R130826
   H2O + Oligonucleotide 5'-diphosphate <=> Orthophosphate + 5'-Phosphodinucleotide

115962. R112837
   5'-Phosphodinucleotide + Tricalcium phosphate <=> Orthophosphate + Nucleoside + 5'-Phosphonucleoside 3'-diphosphate

115963. R127964
   H2O + 5'-Phosphonucleoside 3'-diphosphate <=> Diphosphate + 5'-Phosphomononucleotide

115964. R127555
   H2O + RNA <=> 5'-Phosphomononucleotide + 5'-Phosphodinucleotide

115965. R127593
   H2O + Nucleoside 5'-phosphoacylate <=> Carboxylate + 5'-Phosphomononucleotide

115966. R127647
   H2O + 5'-Phosphodinucleotide <=> 2 5'-Phosphomononucleotide

115967. R127899
   H2O + 2''-Nucleotidylkanamycin <=> 5'-Phosphomononucleotide + Kanamycin A

115968. R113279
   Kanamycin A 3'-phosphate + Sedoheptulose 1-phosphate <=> Sedoheptulose 1,7-bisphosphate + Kanamycin A

115969. R113280
   Kanamycin A 3'-phosphate + Betamethasone <=> Kanamycin A + Dexamethasone sodium phosphate

115970. R113281
   Kanamycin A 3'-phosphate + 2-Deoxy-5-keto-D-gluconic acid <=> Kanamycin A + 2-Deoxy-5-keto-D-gluconic acid 6-phosphate

115971. R113282
   Kanamycin A 3'-phosphate + D-glycero-beta-D-manno-Heptose 1-phosphate <=> Kanamycin A + D-glycero-beta-D-manno-Heptose 1,7-bisphosphate

115972. R113283
   Kanamycin A 3'-phosphate + Trichloroethanol <=> Kanamycin A + Triclofos

115973. R113284
   Kanamycin A 3'-phosphate + 1-Diphosinositol pentakisphosphate <=> Kanamycin A + 1D-myo-Inositol 1,5-bis(diphosphate) 2,3,4,6-tetrakisphosphate

115974. R113285
   Kanamycin A 3'-phosphate + 2'-Deoxy-5-hydroxymethylcytidine-5'-diphosphate <=> Kanamycin A + 2'-Deoxy-5-hydroxymethylcytidine-5'-triphosphate

115975. R113286
   Kanamycin A 3'-phosphate + Kanosamine <=> Kanamycin A + Kanosamine 6-phosphate

115976. R113287
   Kanamycin A 3'-phosphate + L-Arabinose <=> D-Arabinose 5-phosphate + Kanamycin A

115977. R113288
   Kanamycin A 3'-phosphate + 2(alpha-D-Mannosyl)-D-glycerate <=> Kanamycin A + 2-(alpha-D-Mannosyl)-3-phosphoglycerate

115978. R113289
   Kanamycin A 3'-phosphate + 2(alpha-D-Mannosyl)-D-glycerate <=> Kanamycin A + 2-O-(6-Phospho-alpha-mannosyl)-D-glycerate

115979. R111749
   L-Fucose 1-phosphate + 2(alpha-D-Mannosyl)-D-glycerate <=> L-Rhamnose + 2-O-(6-Phospho-alpha-mannosyl)-D-glycerate

115980. R111878
   Uridine 2'-phosphate + 2(alpha-D-Mannosyl)-D-glycerate <=> Uridine + 2-O-(6-Phospho-alpha-mannosyl)-D-glycerate

115981. R111969
   Cytidine 2'-phosphate + 2(alpha-D-Mannosyl)-D-glycerate <=> Cytidine + 2-O-(6-Phospho-alpha-mannosyl)-D-glycerate

115982. R112327
   Shikimate 3-phosphate + 2(alpha-D-Mannosyl)-D-glycerate <=> Shikimate + 2-O-(6-Phospho-alpha-mannosyl)-D-glycerate

115983. R112446
   1-Alkyl-2-acylglycerol + 2-O-(6-Phospho-alpha-mannosyl)-D-glycerate <=> 2-Acyl-1-alkyl-sn-glycero-3-phosphate + 2(alpha-D-Mannosyl)-D-glycerate

115984. R110330
   2-Acylglycerol + 2-Acyl-1-alkyl-sn-glycero-3-phosphate <=> 1-Alkyl-2-acylglycerol + 2-Acyl-sn-glycerol 3-phosphate

115985. R110293
   2-Acylglycerol + 1-Alkyl-2-acylglycerophosphoethanolamine <=> 1-Alkyl-2-acylglycerol + 2-Acyl-sn-glycero-3-phosphoethanolamine

115986. R110331
   2-Acylglycerol + 1-Radyl-2-acyl-sn-glycero-3-phosphocholine <=> 1-Alkyl-2-acylglycerol + 2-Acyl-sn-glycero-3-phosphocholine

115987. R110799
   O-Alkylglycerone + 2-Acyl-1-alkyl-sn-glycero-3-phosphate <=> 1-Alkyl-2-acylglycerol + O-Alkylglycerone phosphate

115988. R110860
   3'-Ribonucleotide + 1-Alkyl-2-acylglycerol <=> Nucleoside + 2-Acyl-1-alkyl-sn-glycero-3-phosphate

115989. R111626
   Decaprenol phosphate + 2-Acyl-1-alkyl-sn-glycero-3-phosphate <=> 1-Alkyl-2-acylglycerol + di-trans,poly-cis-Decaprenyl diphosphate

115990. R111701
   L-Fucose 1-phosphate + 1-Alkyl-2-acylglycerol <=> L-Rhamnose + 2-Acyl-1-alkyl-sn-glycero-3-phosphate

115991. R111921
   Cytidine 2'-phosphate + 1-Alkyl-2-acylglycerol <=> Cytidine + 2-Acyl-1-alkyl-sn-glycero-3-phosphate

115992. R106447
   3'-AMP + Cytidine 2'-phosphate <=> Adenosine 3',5'-bisphosphate + Cytidine

115993. R106484
   3'-AMP + 3'-CMP <=> Adenosine 3',5'-bisphosphate + Cytidine

115994. R106851
   Salicin + Cytidine 2'-phosphate <=> Cytidine + Salicin 6-phosphate

115995. R106910
   Salicin + 3'-CMP <=> Cytidine + Salicin 6-phosphate

115996. R107270
   Geraniol + Cytidine 2'-phosphate <=> Cytidine + Polyprenyl phosphate

115997. R107345
   Geraniol + 3'-CMP <=> Cytidine + Polyprenyl phosphate

115998. R108600
   Nebularine + Cytidine 2'-phosphate <=> Cytidine + Purine mononucleotide

115999. R108595
   Nebularine + L-Fucose 1-phosphate <=> L-Rhamnose + Purine mononucleotide

116000. R108612
   Nebularine + Nucleoside 2'-phosphate <=> Nucleoside + Purine mononucleotide

116001. R108614
   Nebularine + 3'-Phosphopolynucleotide <=> tRNA + Purine mononucleotide

116002. R108623
   Nebularine + D-Galactosamine 1-phosphate <=> D-Glucosamine + Purine mononucleotide

116003. R106878
   Salicin + D-Galactosamine 1-phosphate <=> D-Glucosamine + Salicin 6-phosphate

116004. R107300
   Geraniol + D-Galactosamine 1-phosphate <=> D-Glucosamine + Polyprenyl phosphate

116005. R108852
   Xanthosine + D-Galactosamine 1-phosphate <=> D-Glucosamine + Xanthosine 5'-phosphate

116006. R108928
   Deoxyribose + D-Galactosamine 1-phosphate <=> D-Glucosamine + 2-Deoxy-D-ribose 5-phosphate

116007. R109093
   1-Acylglycerol + D-Galactosamine 1-phosphate <=> D-Glucosamine + 1-Acyl-sn-glycerol 3-phosphate

116008. R110270
   2-Acylglycerol + D-Galactosamine 1-phosphate <=> D-Glucosamine + 2-Acyl-sn-glycerol 3-phosphate

116009. R110240
   2-Acylglycerol + Cytidine 2'-phosphate <=> Cytidine + 2-Acyl-sn-glycerol 3-phosphate

116010. R110249
   2-Acylglycerol + Shikimate 3-phosphate <=> Shikimate + 2-Acyl-sn-glycerol 3-phosphate

116011. R110251
   2-Acylglycerol + (6S)-6beta-Hydroxy-1,4,5,6-tetrahydronicotinamide-adenine dinucleotide phosphate <=> 2-Acyl-sn-glycerol 3-phosphate + (6S)-6beta-Hydroxy-1,4,5,6-tetrahydronicotinamide-adenine dinucleotide

116012. R110253
   2-Acylglycerol + 2,3,2'3'-Tetrakis(3-hydroxytetradecanoyl)-D-glucosaminyl-1,6-beta-D-glucosamine 1,4'-bisphosphate <=> 2-Acyl-sn-glycerol 3-phosphate + Lipid A disaccharide

116013. R110259
   2-Acylglycerol + Nucleoside 2'-phosphate <=> Nucleoside + 2-Acyl-sn-glycerol 3-phosphate

116014. R110261
   2-Acylglycerol + 3'-Phosphopolynucleotide <=> tRNA + 2-Acyl-sn-glycerol 3-phosphate

116015. R110266
   2-Acylglycerol + 3-(ADP)-2-phosphoglycerate <=> 3-(ADP)-glycerate + 2-Acyl-sn-glycerol 3-phosphate

116016. R110490
   Deoxynucleoside + 3-(ADP)-2-phosphoglycerate <=> Deoxyribonucleotide + 3-(ADP)-glycerate

116017. R110768
   O-Alkylglycerone + 3-(ADP)-2-phosphoglycerate <=> 3-(ADP)-glycerate + O-Alkylglycerone phosphate

116018. R111344
   1-Alkyl-sn-glycerol + 3-(ADP)-2-phosphoglycerate <=> 3-(ADP)-glycerate + 1-Alkyl-sn-glycero-3-phosphate

116019. R111575
   Decaprenol phosphate + 3-(ADP)-2-phosphoglycerate <=> 3-(ADP)-glycerate + di-trans,poly-cis-Decaprenyl diphosphate

116020. R112029
   N-Glycolyl-D-glucosamine + 3-(ADP)-2-phosphoglycerate <=> 3-(ADP)-glycerate + N-Glycolyl-D-mannosamine 6-phosphate

116021. R112114
   Nicotinamide-beta-riboside + 3-(ADP)-2-phosphoglycerate <=> Nicotinamide D-ribonucleotide + 3-(ADP)-glycerate

116022. R112195
   Pyrimidine nucleoside + 3-(ADP)-2-phosphoglycerate <=> 3-(ADP)-glycerate + Pyrimidine 5'-nucleotide

116023. R112540
   1-Alkyl-2-acylglycerol + 3-(ADP)-2-phosphoglycerate <=> 3-(ADP)-glycerate + 2-Acyl-1-alkyl-sn-glycero-3-phosphate

116024. R112732
   2-Carboxy-D-arabinitol + 3-(ADP)-2-phosphoglycerate <=> 3-(ADP)-glycerate + 2-Carboxy-D-arabinitol 1-phosphate

116025. R113115
   beta-D-Fructose 2-phosphate + 3-(ADP)-2-phosphoglycerate <=> beta-D-Fructose 2,6-bisphosphate + 3-(ADP)-glycerate

116026. R113182
   Glycerophosphoglycerol + 3-(ADP)-2-phosphoglycerate <=> 3-(ADP)-glycerate + (Glycerophosphate)n

116027. R127614
   Orthophosphate + 3-(ADP)-glycerate <=> H2O + 3-(ADP)-2-phosphoglycerate

116028. R127613
   H2O + 3-(ADP)-2-phosphoglycerate <=> ADP + 2-Phospho-D-glycerate

116029. R101550
   2,3-Bisphospho-D-glycerate + 2'-Deoxy-5-hydroxymethylcytidine-5'-diphosphate <=> 2-Phospho-D-glycerate + 2'-Deoxy-5-hydroxymethylcytidine-5'-triphosphate

116030. R127711
   Orthophosphate + D-Glycerate <=> H2O + 2-Phospho-D-glycerate

116031. R98551
   O-Phospho-L-serine + 2'-Deoxy-5-hydroxymethylcytidine-5'-diphosphate <=> L-Serine + 2'-Deoxy-5-hydroxymethylcytidine-5'-triphosphate

116032. R114228
   L-Serine + Seminolipid <=> L-Serine O-sulfate + Galactosyl-1-alkyl-2-acylglycerol

116033. R112459
   1-Alkyl-2-acylglycerol + Condurango glycoside A0 <=> Condurango glycoside A + Galactosyl-1-alkyl-2-acylglycerol

116034. R110173
   2-Acylglycerol + Condurango glycoside A0 <=> 2-Acyl-3-O-(beta-D-galactosyl)-sn-glycerol + Condurango glycoside A

116035. R128590
   H2O + Condurango glycoside A0 <=> D-Glucose + Condurango glycoside A

116036. R112545
   1-Alkyl-2-acylglycerol + alpha-D-Glucose 3-phosphate <=> D-Glucose + 2-Acyl-1-alkyl-sn-glycero-3-phosphate

116037. R112629
   1-Alkyl-2-acylglycerol + Sophorose <=> D-Glucose + Galactosyl-1-alkyl-2-acylglycerol

116038. R112461
   1-Alkyl-2-acylglycerol + Magnoloside C <=> Magnoloside B + Galactosyl-1-alkyl-2-acylglycerol

116039. R128580
   H2O + Magnoloside C <=> D-Glucose + Magnoloside B

116040. R112738
   2-Carboxy-D-arabinitol + alpha-D-Glucose 3-phosphate <=> D-Glucose + 2-Carboxy-D-arabinitol 1-phosphate

116041. R113120
   beta-D-Fructose 2-phosphate + alpha-D-Glucose 3-phosphate <=> D-Glucose + beta-D-Fructose 2,6-bisphosphate

116042. R113187
   Glycerophosphoglycerol + alpha-D-Glucose 3-phosphate <=> D-Glucose + (Glycerophosphate)n

116043. R111257
   (Glycerophosphate)n + 3-beta-D-Galactosyl-sn-glycerol <=> Glycerophosphoglycerol + alpha-D-Galactosyl-(1,1')-sn-glycerol 3-phosphate

116044. R111259
   (Glycerophosphate)n + Deoxyinosine <=> Glycerophosphoglycerol + 2'-Deoxyinosine 5'-phosphate

116045. R111260
   (Glycerophosphate)n + 1-Deoxy-D-xylulose <=> Glycerophosphoglycerol + 1-Deoxy-D-xylulose 5-phosphate

116046. R111261
   (Glycerophosphate)n + alpha-Ribazole <=> Glycerophosphoglycerol + N1-(5-Phospho-alpha-D-ribosyl)-5,6-dimethylbenzimidazole

116047. R111262
   (Glycerophosphate)n + N-Acetyl-O-demethylpuromycin <=> Glycerophosphoglycerol + N-Acetyl-O-demethylpuromycin-5'-phosphate

116048. R111263
   (Glycerophosphate)n + 4-Hydroxy-L-threonine <=> Glycerophosphoglycerol + O-Phospho-4-hydroxy-L-threonine

116049. R111264
   (Glycerophosphate)n + Arbutin <=> Glycerophosphoglycerol + Arbutin 6-phosphate

116050. R111266
   (Glycerophosphate)n + Betamethasone <=> Glycerophosphoglycerol + Dexamethasone sodium phosphate

116051. R111267
   (Glycerophosphate)n + 2-Deoxy-5-keto-D-gluconic acid <=> Glycerophosphoglycerol + 2-Deoxy-5-keto-D-gluconic acid 6-phosphate

116052. R111268
   (Glycerophosphate)n + D-glycero-beta-D-manno-Heptose 1-phosphate <=> Glycerophosphoglycerol + D-glycero-beta-D-manno-Heptose 1,7-bisphosphate

116053. R111269
   (Glycerophosphate)n + Trichloroethanol <=> Glycerophosphoglycerol + Triclofos

116054. R111271
   (Glycerophosphate)n + 2'-Deoxy-5-hydroxymethylcytidine-5'-diphosphate <=> Glycerophosphoglycerol + 2'-Deoxy-5-hydroxymethylcytidine-5'-triphosphate

116055. R111272
   (Glycerophosphate)n + Kanosamine <=> Glycerophosphoglycerol + Kanosamine 6-phosphate

116056. R111273
   (Glycerophosphate)n + 2(alpha-D-Mannosyl)-D-glycerate <=> Glycerophosphoglycerol + 2-(alpha-D-Mannosyl)-3-phosphoglycerate

116057. R111275
   (Glycerophosphate)n + 2-(beta-D-Glucosyl)-sn-glycerol <=> Glycerophosphoglycerol + 2-(alpha-D-Galactosyl)-sn-glycerol 3-phosphate

116058. R111276
   (Glycerophosphate)n + Anandamide <=> Glycerophosphoglycerol + Phospho-anandamide

116059. R110910
   3'-Ribonucleotide + Anandamide <=> Nucleoside + Phospho-anandamide

116060. R111751
   L-Fucose 1-phosphate + Anandamide <=> L-Rhamnose + Phospho-anandamide

116061. R111880
   Uridine 2'-phosphate + Anandamide <=> Uridine + Phospho-anandamide

116062. R111971
   Cytidine 2'-phosphate + Anandamide <=> Cytidine + Phospho-anandamide

116063. R112329
   Shikimate 3-phosphate + Anandamide <=> Shikimate + Phospho-anandamide

116064. R112416
   Streptamine phosphate + Anandamide <=> Streptamine + Phospho-anandamide

116065. R112415
   Streptamine phosphate + 2-(beta-D-Glucosyl)-sn-glycerol <=> Streptamine + 2-(alpha-D-Galactosyl)-sn-glycerol 3-phosphate

116066. R112418
   Streptamine phosphate + 5-Fluorodeoxyuridine <=> Streptamine + 5-Fluorodeoxyuridine monophosphate

116067. R112419
   Streptamine phosphate + (4S)-4,5-Dihydroxypentan-2,3-dione <=> Streptamine + (4S)-4-Hydroxy-5-phosphonooxypentane-2,3-dione

116068. R112421
   Streptamine phosphate + Calcium pantothenate <=> Pantothenate + Streptamine + D-4'-Phosphopantothenate

116069. R112422
   Streptamine phosphate + Copper gluconate <=> D-Gluconic acid + 6-Phospho-D-gluconate + Streptamine

116070. R112423
   Streptamine phosphate + Ferric gluconate <=> 2 D-Gluconic acid + 6-Phospho-D-gluconate + Streptamine

116071. R112535
   1-Alkyl-2-acylglycerol + Streptamine 4-phosphate <=> Streptamine + 2-Acyl-1-alkyl-sn-glycero-3-phosphate

116072. R112725
   2-Carboxy-D-arabinitol + Streptamine 4-phosphate <=> Streptamine + 2-Carboxy-D-arabinitol 1-phosphate

116073. R113112
   beta-D-Fructose 2-phosphate + Streptamine 4-phosphate <=> beta-D-Fructose 2,6-bisphosphate + Streptamine

116074. R113179
   Glycerophosphoglycerol + Streptamine 4-phosphate <=> Streptamine + (Glycerophosphate)n

116075. R127624
   Orthophosphate + Streptamine <=> H2O + Streptamine phosphate

116076. R133623
   Streptamine 4-phosphate <=> Streptamine phosphate

116077. R127898
   Orthophosphate + Streptamine <=> H2O + Streptamine 4-phosphate

116078. R130439
   H2O + 1D-1-Guanidino-3-amino-1,3-dideoxy-scyllo-inositol 4-phosphate <=> Urea + Streptamine 4-phosphate

116079. R130445
   H2O + N1-Amidinostreptamine 6-phosphate <=> Urea + Streptamine 4-phosphate

116080. R130384
   H2O + Biuret <=> CO2 + Ammonia + Urea

116081. R130406
   H2O + Feruloylagmatine <=> Urea + Feruloylputrescine

116082. R134298
   ATP + Putrescine + Ferulate <=> Diphosphate + AMP + Feruloylputrescine

116083. R134768
   ATP + Putrescine + Ferulate <=> ADP + Orthophosphate + Feruloylputrescine

116084. R130412
   H2O + Streptidine 6-phosphate <=> Urea + N1-Amidinostreptamine 6-phosphate

116085. R130413
   H2O + Streptidine 6-phosphate <=> Urea + 1D-1-Guanidino-3-amino-1,3-dideoxy-scyllo-inositol 4-phosphate

116086. R130414
   H2O + 4-Guanidinobutanal <=> Urea + 4-Aminobutyraldehyde

116087. R130186
   H2O + N4-Acetylaminobutanal <=> Acetate + 4-Aminobutyraldehyde

116088. R127309
   Acetate + Dihydrolipoamide <=> H2O + S-Acetyldihydrolipoamide

116089. R41644
   N6-Hydroxy-L-lysine + S-Acetyldihydrolipoamide <=> Dihydrolipoamide + N6-Acetyl-N6-hydroxy-L-lysine

116090. R129775
   H2O + N2-Citryl-N6-acetyl-N6-hydroxy-L-lysine <=> Citrate + N6-Acetyl-N6-hydroxy-L-lysine

116091. R119702
   p-Coumaroyl-CoA + Fe(III)dicitrate <=> Citrate + (3S)-Citryl-CoA + 4-Coumarate

116092. R120521
   (S)-3-Hydroxy-3-methylglutaryl-CoA + Fe(III)dicitrate <=> Citrate + (3S)-Citryl-CoA + 3-Hydroxy-3-methylglutarate

116093. R120746
   Sinapoyl-CoA + Fe(III)dicitrate <=> Citrate + Sinapate + (3S)-Citryl-CoA

116094. R121117
   Oleoyl-CoA + Fe(III)dicitrate <=> Citrate + (3S)-Citryl-CoA + (9Z)-Octadecenoic acid

116095. R121144
   Glutaryl-CoA + Fe(III)dicitrate <=> Citrate + Glutarate + (3S)-Citryl-CoA

116096. R121147
   Itaconyl-CoA + Fe(III)dicitrate <=> Citrate + Itaconate + (3S)-Citryl-CoA

116097. R121211
   Cinnamoyl-CoA + Fe(III)dicitrate <=> Citrate + trans-Cinnamate + (3S)-Citryl-CoA

116098. R121238
   Fe(III)dicitrate <=> 2 Citrate

116099. R121298
   Phenylacetyl-CoA + Fe(III)dicitrate <=> Citrate + (3S)-Citryl-CoA + Phenylacetic acid

116100. R121387
   2,3-Dehydroacyl-CoA + Fe(III)dicitrate <=> Citrate + (3S)-Citryl-CoA + 2,3-Ene acid

116101. R121471
   2-Methylpropanoyl-CoA + Fe(III)dicitrate <=> Citrate + (3S)-Citryl-CoA + 2-Methylpropanoate

116102. R121554
   (3S)-3-Hydroxyacyl-CoA + Fe(III)dicitrate <=> Citrate + (3S)-Citryl-CoA + 3-Hydroxymonocarboxylic acid

116103. R121725
   (S)-Methylmalonyl-CoA + Fe(III)dicitrate <=> Citrate + (3S)-Citryl-CoA + Methylmalonate

116104. R122129
   Lactoyl-CoA + Fe(III)dicitrate <=> Citrate + (S)-Lactate + (3S)-Citryl-CoA

116105. R122295
   Crotonoyl-CoA + Fe(III)dicitrate <=> Citrate + (3S)-Citryl-CoA + 2-Butenoate

116106. R122250
   Crotonoyl-CoA + 2-Methylbutyrate <=> 2-Methylbutanoyl-CoA + 2-Butenoate

116107. R122251
   Crotonoyl-CoA + 3-[(3aS,4S,7aS)-7a-Methyl-1,5-dioxo-octahydro-1H-inden-4-yl]propanoate <=> 2-Butenoate + 3-[(3aS,4S,7aS)-7a-Methyl-1,5-dioxo-octahydro-1H-inden-4-yl]propanoyl-CoA

116108. R122253
   Crotonoyl-CoA + 3-Oxodecanoate <=> 2-Butenoate + 3-Oxodecanoyl-CoA

116109. R122254
   Crotonoyl-CoA + 3-Hydroxyoctanoate <=> 2-Butenoate + (S)-3-Hydroxyoctanoyl-CoA

116110. R122255
   Crotonoyl-CoA + 3-Hydroxyisovalerate <=> 2-Butenoate + 3-Hydroxyisovaleryl-CoA

116111. R122256
   Crotonoyl-CoA + (25S)-3-Oxocholest-4-en-26-oate <=> 2-Butenoate + (25S)-3-Oxocholest-4-en-26-oyl-CoA

116112. R122258
   Crotonoyl-CoA + 4-Hydroxybutanoic acid <=> 2-Butenoate + 4-Hydroxybutyryl-CoA

116113. R122259
   Crotonoyl-CoA + 3-Hydroxypropanoate <=> 2-Butenoate + 3-Hydroxypropionyl-CoA

116114. R122260
   Crotonoyl-CoA + (R)-2-Hydroxyglutarate <=> 2-Butenoate + 2-Hydroxyglutaryl-CoA

116115. R122261
   Crotonoyl-CoA + (R)-3-Hydroxybutanoate <=> (S)-3-Hydroxybutanoyl-CoA + 2-Butenoate

116116. R121992
   Pentanoate + (S)-3-Hydroxybutanoyl-CoA <=> Pentanoyl-CoA + (R)-3-Hydroxybutanoate

116117. R120705
   Sinapoyl-CoA + Pentanoate <=> Sinapate + Pentanoyl-CoA

116118. R120706
   Sinapoyl-CoA + Citramalate <=> Sinapate + Citramalyl-CoA

116119. R120709
   Sinapoyl-CoA + 4-Hydroxybutanoic acid <=> Sinapate + 4-Hydroxybutyryl-CoA

116120. R120710
   Sinapoyl-CoA + 3-Hydroxypropanoate <=> Sinapate + 3-Hydroxypropionyl-CoA

116121. R118226
   Malonate + 3-Hydroxypropionyl-CoA <=> Malonyl-CoA + 3-Hydroxypropanoate

116122. R118225
   Malonate + 4-Hydroxybutyryl-CoA <=> Malonyl-CoA + 4-Hydroxybutanoic acid

116123. R118259
   Malonate + L-erythro-3-Methylmalyl-CoA <=> Malonyl-CoA + L-threo-3-Methylmalate

116124. R118396
   beta-Alanyl-CoA + L-threo-3-Methylmalate <=> beta-Alanine + L-erythro-3-Methylmalyl-CoA

116125. R119394
   (S)-Lactate + L-erythro-3-Methylmalyl-CoA <=> Lactoyl-CoA + L-threo-3-Methylmalate

116126. R119506
   Arachidonate + L-erythro-3-Methylmalyl-CoA <=> Arachidonyl-CoA + L-threo-3-Methylmalate

116127. R119503
   Arachidonate + 3-Hydroxypropionyl-CoA <=> 3-Hydroxypropanoate + Arachidonyl-CoA

116128. R119508
   Arachidonate + Malonamoyl-CoA <=> Arachidonyl-CoA + Monoamide of dicarboxylate

116129. R119509
   Arachidonate + Benzoyl acetyl-CoA <=> Arachidonyl-CoA + 3-Oxo-3-phenylpropanoate

116130. R119510
   Arachidonate + [(1R)-2,2,3-Trimethyl-5-oxocyclopent-3-enyl]acetyl-CoA <=> Arachidonyl-CoA + 2-Oxo-delta3-4,5,5-trimethylcyclopentenylacetate

116131. R119512
   Arachidonate + Benzylsuccinyl-CoA <=> Arachidonyl-CoA + Benzylsuccinate

116132. R119513
   Arachidonyl-CoA + Cyclohexane-1-carboxylate <=> Arachidonate + Cyclohexane-1-carboxyl-CoA

116133. R119514
   Arachidonate + 4-Hydroxybutyryl-CoA <=> 4-Hydroxybutanoic acid + Arachidonyl-CoA

116134. R119515
   Arachidonate + (3R)-3-Isopropenyl-6-oxoheptanoyl-CoA <=> Arachidonyl-CoA + (3R)-3-Isopropenyl-6-oxoheptanoate

116135. R119516
   Arachidonate + trans-2-Methyl-5-isopropylhexa-2,5-dienoyl-CoA <=> Arachidonyl-CoA + trans-2-Methyl-5-isopropylhexa-2,5-dienoic acid

116136. R119517
   Arachidonyl-CoA + 3-Isopropyl-3-butenoic acid <=> Arachidonate + 3-Isopropylbut-3-enoyl-CoA

116137. R119518
   Arachidonate + 5-Hydroxyferuloyl-CoA <=> Arachidonyl-CoA + 5-Hydroxyferulic acid methyl ester

116138. R119519
   Arachidonate + Pseudoecgonyl-CoA <=> Arachidonyl-CoA + Ecgonine

116139. R124103
   Arachidonyl-CoA + Aluminum acetoacetate <=> 2 Acetoacetate + Arachidonate + Acetoacetyl-CoA

116140. R122321
   Pentanoyl-CoA + Aluminum acetoacetate <=> 2 Acetoacetate + Acetoacetyl-CoA + Pentanoate

116141. R122334
   Propenoyl-CoA + Aluminum acetoacetate <=> 2 Acetoacetate + Acetoacetyl-CoA + Acrylic acid

116142. R122406
   Citramalyl-CoA + Aluminum acetoacetate <=> 2 Acetoacetate + Acetoacetyl-CoA + Citramalate

116143. R122686
   2-Methylbutanoyl-CoA + Aluminum acetoacetate <=> 2 Acetoacetate + Acetoacetyl-CoA + 2-Methylbutyrate

116144. R120864
   Glutarate + [Dihydrolipoyllysine-residue (2-methylpropanoyl)transferase] S-(2-methylbutanoyl)dihydrolipoyllysine <=> [Dihydrolipoyllysine-residue succinyltransferase] S-glutaryldihydrolipoyllysine + 2-Methylbutyrate

116145. R120908
   Glutarate + 2-Methylbutanoyl-CoA <=> Glutaryl-CoA + 2-Methylbutyrate

116146. R121006
   Itaconyl-CoA + 2-Methylbutyrate <=> Itaconate + 2-Methylbutanoyl-CoA

116147. R120897
   Glutarate + Itaconyl-CoA <=> Itaconate + Glutaryl-CoA

116148. R120964
   Itaconate + (9Z,12Z,15Z)-Octadecatrienoyl-CoA <=> Itaconyl-CoA + (9Z,12Z,15Z)-Octadecatrienoic acid

116149. R121123
   Oleoyl-CoA + (9Z,12Z,15Z)-Octadecatrienoic acid <=> (9Z)-Octadecenoic acid + (9Z,12Z,15Z)-Octadecatrienoyl-CoA

116150. R121217
   Cinnamoyl-CoA + (9Z,12Z,15Z)-Octadecatrienoic acid <=> trans-Cinnamate + (9Z,12Z,15Z)-Octadecatrienoyl-CoA

116151. R121304
   Phenylacetic acid + (9Z,12Z,15Z)-Octadecatrienoyl-CoA <=> Phenylacetyl-CoA + (9Z,12Z,15Z)-Octadecatrienoic acid

116152. R121393
   2,3-Dehydroacyl-CoA + (9Z,12Z,15Z)-Octadecatrienoic acid <=> 2,3-Ene acid + (9Z,12Z,15Z)-Octadecatrienoyl-CoA

116153. R121477
   2-Methylpropanoate + (9Z,12Z,15Z)-Octadecatrienoyl-CoA <=> 2-Methylpropanoyl-CoA + (9Z,12Z,15Z)-Octadecatrienoic acid

116154. R121560
   (3S)-3-Hydroxyacyl-CoA + (9Z,12Z,15Z)-Octadecatrienoic acid <=> 3-Hydroxymonocarboxylic acid + (9Z,12Z,15Z)-Octadecatrienoyl-CoA

116155. R121583
   4-Hydroxyphenylacetate + (9Z,12Z,15Z)-Octadecatrienoyl-CoA <=> 4-Hydroxyphenylacetyl-CoA + (9Z,12Z,15Z)-Octadecatrienoic acid

116156. R121041
   Itaconyl-CoA + 4-Hydroxyphenylacetate <=> Itaconate + 4-Hydroxyphenylacetyl-CoA

116157. R121077
   Oleoyl-CoA + 4-Hydroxyphenylacetate <=> (9Z)-Octadecenoic acid + 4-Hydroxyphenylacetyl-CoA

116158. R121167
   Cinnamoyl-CoA + 4-Hydroxyphenylacetate <=> trans-Cinnamate + 4-Hydroxyphenylacetyl-CoA

116159. R121258
   Phenylacetyl-CoA + 4-Hydroxyphenylacetate <=> 4-Hydroxyphenylacetyl-CoA + Phenylacetic acid

116160. R121343
   2,3-Dehydroacyl-CoA + 4-Hydroxyphenylacetate <=> 4-Hydroxyphenylacetyl-CoA + 2,3-Ene acid

116161. R121432
   2-Methylpropanoyl-CoA + 4-Hydroxyphenylacetate <=> 2-Methylpropanoate + 4-Hydroxyphenylacetyl-CoA

116162. R121280
   2-Methylpropanoyl-CoA + Phenylacetic acid <=> Phenylacetyl-CoA + 2-Methylpropanoate

116163. R121368
   2,3-Dehydroacyl-CoA + 2-Methylpropanoate <=> 2-Methylpropanoyl-CoA + 2,3-Ene acid

116164. R121425
   2-Methylpropanoyl-CoA + 2-Methylbutyrate <=> 2-Methylbutanoyl-CoA + 2-Methylpropanoate

116165. R121426
   2-Methylpropanoate + 3-[(3aS,4S,7aS)-7a-Methyl-1,5-dioxo-octahydro-1H-inden-4-yl]propanoyl-CoA <=> 2-Methylpropanoyl-CoA + 3-[(3aS,4S,7aS)-7a-Methyl-1,5-dioxo-octahydro-1H-inden-4-yl]propanoate

116166. R120893
   Glutarate + 3-[(3aS,4S,7aS)-7a-Methyl-1,5-dioxo-octahydro-1H-inden-4-yl]propanoyl-CoA <=> Glutaryl-CoA + 3-[(3aS,4S,7aS)-7a-Methyl-1,5-dioxo-octahydro-1H-inden-4-yl]propanoate

116167. R120992
   Itaconate + 3-[(3aS,4S,7aS)-7a-Methyl-1,5-dioxo-octahydro-1H-inden-4-yl]propanoyl-CoA <=> Itaconyl-CoA + 3-[(3aS,4S,7aS)-7a-Methyl-1,5-dioxo-octahydro-1H-inden-4-yl]propanoate

116168. R121071
   Oleoyl-CoA + 3-[(3aS,4S,7aS)-7a-Methyl-1,5-dioxo-octahydro-1H-inden-4-yl]propanoate <=> (9Z)-Octadecenoic acid + 3-[(3aS,4S,7aS)-7a-Methyl-1,5-dioxo-octahydro-1H-inden-4-yl]propanoyl-CoA

116169. R121161
   Cinnamoyl-CoA + 3-[(3aS,4S,7aS)-7a-Methyl-1,5-dioxo-octahydro-1H-inden-4-yl]propanoate <=> trans-Cinnamate + 3-[(3aS,4S,7aS)-7a-Methyl-1,5-dioxo-octahydro-1H-inden-4-yl]propanoyl-CoA

116170. R121252
   Phenylacetic acid + 3-[(3aS,4S,7aS)-7a-Methyl-1,5-dioxo-octahydro-1H-inden-4-yl]propanoyl-CoA <=> Phenylacetyl-CoA + 3-[(3aS,4S,7aS)-7a-Methyl-1,5-dioxo-octahydro-1H-inden-4-yl]propanoate

116171. R121337
   2,3-Dehydroacyl-CoA + 3-[(3aS,4S,7aS)-7a-Methyl-1,5-dioxo-octahydro-1H-inden-4-yl]propanoate <=> 2,3-Ene acid + 3-[(3aS,4S,7aS)-7a-Methyl-1,5-dioxo-octahydro-1H-inden-4-yl]propanoyl-CoA

116172. R121510
   (3S)-3-Hydroxyacyl-CoA + 3-[(3aS,4S,7aS)-7a-Methyl-1,5-dioxo-octahydro-1H-inden-4-yl]propanoate <=> 3-Hydroxymonocarboxylic acid + 3-[(3aS,4S,7aS)-7a-Methyl-1,5-dioxo-octahydro-1H-inden-4-yl]propanoyl-CoA

116173. R121611
   4-Hydroxyphenylacetate + 3-[(3aS,4S,7aS)-7a-Methyl-1,5-dioxo-octahydro-1H-inden-4-yl]propanoyl-CoA <=> 4-Hydroxyphenylacetyl-CoA + 3-[(3aS,4S,7aS)-7a-Methyl-1,5-dioxo-octahydro-1H-inden-4-yl]propanoate

116174. R121683
   Methylmalonate + 3-[(3aS,4S,7aS)-7a-Methyl-1,5-dioxo-octahydro-1H-inden-4-yl]propanoyl-CoA <=> (S)-Methylmalonyl-CoA + 3-[(3aS,4S,7aS)-7a-Methyl-1,5-dioxo-octahydro-1H-inden-4-yl]propanoate

116175. R121834
   Cholic acid + 3-[(3aS,4S,7aS)-7a-Methyl-1,5-dioxo-octahydro-1H-inden-4-yl]propanoyl-CoA <=> Choloyl-CoA + 3-[(3aS,4S,7aS)-7a-Methyl-1,5-dioxo-octahydro-1H-inden-4-yl]propanoate

116176. R121824
   Choloyl-CoA + (15Z)-Tetracosenoic acid <=> Cholic acid + Tetracosenoyl-CoA

116177. R120982
   Itaconyl-CoA + (15Z)-Tetracosenoic acid <=> Itaconate + Tetracosenoyl-CoA

116178. R121134
   Oleoyl-CoA + (15Z)-Tetracosenoic acid <=> (9Z)-Octadecenoic acid + Tetracosenoyl-CoA

116179. R121228
   Cinnamoyl-CoA + (15Z)-Tetracosenoic acid <=> trans-Cinnamate + Tetracosenoyl-CoA

116180. R121314
   Phenylacetyl-CoA + (15Z)-Tetracosenoic acid <=> Phenylacetic acid + Tetracosenoyl-CoA

116181. R121404
   2,3-Dehydroacyl-CoA + (15Z)-Tetracosenoic acid <=> 2,3-Ene acid + Tetracosenoyl-CoA

116182. R121487
   2-Methylpropanoyl-CoA + (15Z)-Tetracosenoic acid <=> 2-Methylpropanoate + Tetracosenoyl-CoA

116183. R121570
   (3S)-3-Hydroxyacyl-CoA + (15Z)-Tetracosenoic acid <=> 3-Hydroxymonocarboxylic acid + Tetracosenoyl-CoA

116184. R121601
   4-Hydroxyphenylacetyl-CoA + (15Z)-Tetracosenoic acid <=> 4-Hydroxyphenylacetate + Tetracosenoyl-CoA

116185. R121741
   (S)-Methylmalonyl-CoA + (15Z)-Tetracosenoic acid <=> Methylmalonate + Tetracosenoyl-CoA

116186. R121974
   Pentanoyl-CoA + (15Z)-Tetracosenoic acid <=> Pentanoate + Tetracosenoyl-CoA

116187. R122062
   Citramalyl-CoA + (15Z)-Tetracosenoic acid <=> Citramalate + Tetracosenoyl-CoA

116188. R122152
   3-Oxoadipyl-CoA + (15Z)-Tetracosenoic acid <=> 3-Oxoadipate + Tetracosenoyl-CoA

116189. R122312
   Crotonoyl-CoA + (15Z)-Tetracosenoic acid <=> 2-Butenoate + Tetracosenoyl-CoA

116190. R122397
   Propenoyl-CoA + (15Z)-Tetracosenoic acid <=> Acrylic acid + Tetracosenoyl-CoA